One subsystem of 177416.18 (emmamglass/PATHGENN), a genome-scale metabolic model of Francisella tularensis subsp. tularensis SCHU S4: 14 reactions and 17 genes.
The model file names no subsystems; reactions are grouped by the subsystem or pathway that their identifiers have in BiGG, VMH, KEGG or MetaCyc, so a group may be only a fragment of its pathway.
Gene identifiers with a prefix, such as ftq:RO31_0798, appear to be sequence matches in KEGG and can belong to other species.

1. 2-Dehydro-3-deoxy-D-octonate-8-phosphate, EC 2.5.1.55, 4.1.2.16
   Phosphoenolpyruvate + D-Arabinose5-phosphate + H2O => 3-Deoxy-D-manno-octulosonate8-phosphate + Phosphate  (cytosol)
   Genes: ftq:RO31_0798

2. 3-Deoxy-Manno-Octulosonate-8-Phosphatase, EC 3.1.3.45
   H2O + 3-Deoxy-D-manno-octulosonate8-phosphate => Phosphate + KDO  (cytosol)
   Genes: ftu:FTT_1027c

3. CTP:3-deoxy-D-manno-octulosonate cytidylyltransferase, EC 2.7.7.38
   CTP + KDO => CMP-KDO + PPi + H+  (cytosol)
   Genes: ftu:FTT_1478c or lyj:FKV23_08795

4. Cmp-3-Deoxy-D-Manno-Oct-2-Ulosonate:(Kdo)-Lipid Iva 3-Deoxy-D-Manno-Oct-2-Ulosonate Transferase, EC 2.4.99.13
   KDO-lipid IV(A) + CMP-KDO <=> kdo2-lipid iva + CMP + H+  (cytosol)
   Genes: ftu:FTT_1561

5. LAUROYLACYLTRAN-RXN, EC 2.3.1.-, 2.3.1.241
   kdo2-lipid iva + Dodecanoyl-ACP <=> Lauroyl-KDO2-lipid IV(A) + ACP  (cytosol)
   Genes: ftu:FTT_0232c or ftu:FTT_0231c

6. (3R)-3-Hydroxymyristoyl-[Acyl-Carrier Protein]:Udp-3-O-[(3R)-3-Hydroxymyristoyl]-Alpha-D-Glucosamine N-Acetyltransferase, EC 2.3.1.191
   UDP-2,3-bis(3-hydroxytetradecanoyl)glucosamine + ACP <=> UDP-3-O-(beta-hydroxymyristoyl)-D-glucosamine + HMA  (cytosol)
   Genes: ftu:FTT_1571c or ftu:FTT_0286c

7. LpxC deacetylase, EC 3.5.1.108
   UDP-3-O-(beta-hydroxymyristoyl)-N-acetylglucosamine + H2O <=> Acetate + UDP-3-O-(beta-hydroxymyristoyl)-D-glucosamine  (cytosol)
   Genes: ftq:RO31_0216

8. (R)-3-Hydroxytetradecanoly-[Acyl-Carrier-Protein]:Udp-N-Acetyl-Glucosamine 3-O-(3-Hydroxytetradecanoyl)Transferase, EC 2.3.1.129
   UDP-N-acetylglucosamine + H+ + HMA <=> UDP-3-O-(beta-hydroxymyristoyl)-N-acetylglucosamine + ACP  (cytosol)
   Genes: ftu:FTT_1569c

9. Cmp-3-Deoxy-D-Manno-Oct-2-Ulosonate:Lipid Iva 3-Deoxy-D-Manno-Oct-2-Ulosonate Transferase, EC 2.4.99.12
   CMP-KDO + Lipid IV(A) <=> KDO-lipid IV(A) + CMP + H+  (cytosol)
   Genes: ftu:FTT_1561

10. sedoheptulose 7-phosphate isomerase, EC 5.3.1.28
   Sedoheptulose7-phosphate <=> D-Glycero-D-manno-heptose7-phosphate  (cytosol)
   Genes: ftu:FTT_1681c

11. D-glycero-alpha-D-manno-heptose 7-phosphate aldose-ketose-isomerase, EC 5.3.1.28
   Sedoheptulose7-phosphate <=> (5R)-5-[(1R)-1-hydroxy-2-(phosphonatooxy)ethyl]-alpha-D-lyxopyranose  (cytosol)
   Genes: ftu:FTT_1681c

12. Udp-2,3-Diacylglucosamine Pyrophosphatase, EC 3.6.1.54
   H2O + UDP-2,3-bis(3-hydroxytetradecanoyl)glucosamine => 2 H+ + UMP + Lipid X  (cytosol)
   Genes: ftu:FTT_0436c

13. Udp-2,3-Bis(3-Hydroxytetradecanoyl)Glucosamine:2,3-Bis-(3-Hydroxytetradecanoyl)-Alpha-D-Glucosaminyl-1-Phosphate 2,3-Bis(3-Hydroxytetradecanoyl)-Glucosaminyltransferase, EC 2.4.1.182
   Lipid X + UDP-2,3-bis(3-hydroxytetradecanoyl)glucosamine <=> Lipid A disaccharide + UDP  (cytosol)
   Genes: bacc:BRDCF_p905 or ftu:FTT_1568c

14. Lipid-A 4'-Kinase, EC 2.7.1.130
   Lipid A disaccharide + ATP <=> ADP + H+ + Lipid IV(A)  (cytosol)
   Genes: ftu:FTT_0110 or nst:Nstercoris_02039

Subsystem: Lipopolysaccharide biosynthesis